One subsystem of nies144 (asaldivar93/haematococcus_lacustris), a genome-scale metabolic model of an organism or community that the file does not name: 26 reactions and 9 genes.

- 4alpha-Methylzymosterol-4-carboxylate + NADP+ -> 3-Keto-4-methylzymosterol + CO2 + NADPH in the cytoplasm. 4alpha-methylzymosterol-4-carboxylate 3-dehydrogenase (decarboxylating), encoded by GFH13078.1. MetaNetX MNXR95038.
- 4alpha-Methylzymosterol + H+ + 2 NADPH + 2 O2 <-> Formate + 2 H2O + 2 NADP+ + Zymosterol in the cytoplasm. 4alpha-methylzymosterol demethylase, no gene assigned. MetaNetX MNXR95039.
- 2 H+ + 24-Methylenecycloartanol + NADPH + 2 O2 <-> Cycloeucalenol + Formate + 2 H2O + NADP+ in the cytoplasm. cycloeucalenol synthase, no gene assigned. MetaNetX MNXR96960.
- Zymosterol -> 5alpha-Cholesta-7,24-dien-3beta-ol in the cytoplasm. delta8,24-cholestadien-3beta-ol delta7-delta8-isomerase (EC 5.3.3.5), encoded by GFH24843.1. MetaNetX MNXR96688.
- 5alpha-Cholesta-7,24-dien-3beta-ol + FAD <-> 7-Dehydrodesmosterol + FADH2 in the cytoplasm. 7-dehydrodesmosterol desaturase, no gene assigned. MetaNetX MNXR97221.
- 7-Dehydrodesmosterol + FADH2 <-> Desmosterol + FAD in the cytoplasm. desmosterol desaturase, no gene assigned. MetaNetX MNXR97800.
- Zymostenol -> Lathosterol in the cytoplasm. 5alpha-cholest-7-en-3beta-ol delta7-delta8-isomerase (EC 5.3.3.5), encoded by GFH24843.1. MetaNetX MNXR96687.
- H+ + Lathosterol + NADPH + O2 -> Cholesta-5,7-dien-3beta-ol + 2 H2O + NADP+ in the cytoplasm. lathosterol, NADPH:oxygen 5-oxidoreductase (EC 1.14.21.6), no gene assigned. MetaNetX MNXR101245.
- Cholesta-5,7-dien-3beta-ol + photon (281 to 306 nm, UVB) -> Vitamin D3 in the cytoplasm. vitamin D3 synthesis (non-enzymatic, UV-light requiring), no gene assigned. MetaNetX MNXR105202.
- 2-C-Methyl-D-erythritol 4-phosphate + CTP <-> 4-(Cytidine 5'-diphospho)-2-C-methyl-D-erythritol + Diphosphate in the chloroplast. 2-C-methyl-D-erythritol 4-phosphate cytidylyltransferase (EC 2.7.7.60), no gene assigned. Rhea 13429; MetaNetX MNXR96807.
- 4-(Cytidine 5'-diphospho)-2-C-methyl-D-erythritol + ATP -> ADP + H+ + 2-Phospho-4-(cytidine 5'-diphospho)-2-C-methyl-D-erythritol in the chloroplast. 4-(cytidine 5'-diphospho)-2-C-methyl-D-erythritol kinase (EC 2.7.1.148), encoded by GFH24651.1. Rhea 18437; MetaNetX MNXR96558.
- 2-Phospho-4-(cytidine 5'-diphospho)-2-C-methyl-D-erythritol <-> 2-C-Methyl-D-erythritol 2,4-cyclodiphosphate + CMP in the chloroplast. 2-C-methyl-D-erythritol 2,4-cyclodiphosphate synthase (EC 4.6.1.12), no gene assigned. Rhea 23864; MetaNetX MNXR101424.
- 2-C-Methyl-D-erythritol 2,4-cyclodiphosphate + Protein dithiol <-> H+ + 1-Hydroxy-2-methyl-2-butenyl 4-diphosphate + H2O + Protein disulfide in the chloroplast. 4-hydroxy-3-methylbut-2-en-1-yl diphosphate synthase (EC 1.17.4.3), encoded by GFH28029.1. MetaNetX MNXR100590.
- H+ + 1-Hydroxy-2-methyl-2-butenyl 4-diphosphate + NADPH -> H2O + Isopentenyl diphosphate + NADP+ in the chloroplast. isopentenyl-diphosphate synthase (EC 1.17.1.2), no gene assigned. MetaNetX MNXR100810.
- Geranyl diphosphate + Isopentenyl diphosphate -> trans,trans-Farnesyl diphosphate + H+ + Diphosphate in the chloroplast. farnesyl pyrophosphate synthase, chloroplast (EC 2.5.1.10), encoded by GFH11550.1. Rhea 19361; MetaNetX MNXR99634.
- trans,trans-Farnesyl diphosphate + Isopentenyl diphosphate -> Geranylgeranyl diphosphate + H+ + Diphosphate in the chloroplast. geranylgeranyl diphosphate synthase, encoded by GFH09986.1. MetaNetX MNXR100130.
- Dimethylallyl diphosphate + Isopentenyl diphosphate -> Geranyl diphosphate + H+ + Diphosphate in the chloroplast. geranyl pyrophosphate synthase, chloroplast (EC 2.5.1.1), encoded by GFH09986.1. Rhea 22408; MetaNetX MNXR97512.
- H+ + 1-Hydroxy-2-methyl-2-butenyl 4-diphosphate + NADPH -> Dimethylallyl diphosphate + H2O + NADP+ in the chloroplast. dimethylallyl-diphosphate synthase (EC 1.17.1.2), no gene assigned. MetaNetX MNXR97525.
- D-glyceraldehyde 3-phosphate + H+ + Pyruvate -> CO2 + 1-Deoxy-D-xylulose 5-phosphate in the chloroplast. 1-deoxy-D-xylulose-5-phosphate synthase (EC 2.2.1.7), no gene assigned. Rhea 12605; MetaNetX MNXR97831.
- Dimethylallyl diphosphate + Isopentenyl diphosphate -> Geranyl diphosphate + Diphosphate in the cytoplasm. geranyl pyrophosphate synthase, encoded by GFH09986.1.
- Geranyl diphosphate + Isopentenyl diphosphate -> trans,trans-Farnesyl diphosphate + Diphosphate in the cytoplasm. farnesyl pyrophosphate synthase, encoded by GFH11550.1.
- Homogentisate + Phytyl diphosphate -> CO2 + 2-Methyl-6-phytylquinol + Diphosphate in the chloroplast. homogentisate phytyltransferase (EC 2.5.1.115), encoded by GFH15485.1. Rhea 37975; MetaNetX MNXR100629.
- S-Adenosyl-L-methionine + 2-Methyl-6-phytylquinol <-> S-Adenosyl-L-homocysteine + 2,3-Dimethyl-5-phytylquinol + H+ in the chloroplast. 2-methyl-6-phytylquinol methyltransferase (EC 2.1.1.295), encoded by GFH12581.1 or GFH29323.1. Rhea 37979; MetaNetX MNXR101716.
- S-Adenosyl-L-methionine + delta-Tocopherol -> S-Adenosyl-L-homocysteine + beta-Tocopherol + H+ in the chloroplast. delta-tocopherol methyltransferase (EC 2.1.1.95), encoded by GFH12581.1 or GFH29323.1. Rhea 37991; MetaNetX MNXR104911.
- S-Adenosyl-L-methionine + beta-Tocopherol -> S-Adenosyl-L-homocysteine + alpha-Tocopherol + H+ in the chloroplast. beta-tocopherol methyltransferase, encoded by GFH12581.1 or GFH29323.1. MetaNetX MNXR104910.
- S-Adenosyl-L-methionine + gamma-Tocopherol -> S-Adenosyl-L-homocysteine + alpha-Tocopherol + H+ in the chloroplast. gamma-tocopherol methyltransferase (EC 2.1.1.95), encoded by GFH12581.1 or GFH29323.1. Rhea 24012; MetaNetX MNXR104912.

Subsystem: G_Biosynthesis of steroids